VITAMIN A METABOLISM in an organism or community that the file does not name
Subsystem of Skeletal Muscle ['T1(81429)'] (ACabbia/tissueModels-distance), a genome-scale metabolic model of an organism or community that the file does not name. It holds 6 reactions and 14 genes.
The model file names no subsystems; reactions are grouped by the subsystem or pathway that their identifiers have in BiGG, VMH, KEGG or MetaCyc, so a group may be only a fragment of its pathway.

1. 13-cis-retinoic acid isomerase (RAI3)
   all-trans-retinoate <-> isotretinoin  (cytoplasm)
   Genes: HGNC:4632 or HGNC:4632 or HGNC:4638 or HGNC:4626

2. RE2147 (RE2147C)
   isotretinoin + H+ + UDP-alpha-D-glucuronate(3-) -> 1-O-all-trans-retinoyl-beta-glucuronic acid + UDP(3-)  (cytoplasm)
   Genes: HGNC:12530

3. retinol dehydrogenase (all-trans) (RDH1), EC 1.1.1.1, 1.1.1.105
   NAD(1-) + All-trans-Retinol <-> H+ + NADH(2-) + All-trans-Retinal  (cytoplasm)
   Genes: HGNC:29674 or HGNC:9940

4. retinol dehydrogenase (all-trans,NADPH) (RDH1a), EC 1.1.1.-, 1.1.1.300
   NADP(3-) + All-trans-Retinol -> H+ + NADPH(4-) + All-trans-Retinal  (cytoplasm)
   Genes: HGNC:14423 or HGNC:17964 or HGNC:19975 or HGNC:19977 or HGNC:19978 or HGNC:19979 or HGNC:30311

5. retinol acyltransferase (RETFA)
   fatty acyl-CoA + All-trans-Retinol -> coenzyme A(4-) + 4 H+ + fatty acid retinol  (cytoplasm)

6. retinyl ester hydrolase (RETH)
   H2O + fatty acid retinol -> fatty acid anion + H+ + All-trans-Retinol  (cytoplasm)
   Genes: HGNC:24887

Genes: HGNC:4632, HGNC:4638, HGNC:4626, HGNC:29674, HGNC:9940, HGNC:14423, HGNC:17964, HGNC:19975, HGNC:19977, HGNC:19978, HGNC:19979, HGNC:30311, HGNC:24887, HGNC:12530